kojibiose degradation in an organism or community that the file does not name
Subsystem of SRR22360819_bin.13 (ParkinsonLab/Chicken_microbiome), a genome-scale metabolic model of an organism or community that the file does not name. It holds 3 reactions and 1 gene.

- Phosphate + 2-alpha-D-Glucosyl-D-glucose → D-Glucose + beta-D-Glucose 1-phosphate in the cytosol. 2-alpha-D-glucosyl-D-glucose:phosphate beta-D-glucosyltransferase (EC 2.4.1.230), encoded by k141_31540_20804_23011.
- Phosphate + 2-alpha-D-Glucosyl-D-glucose → beta-D-Glucose 1-phosphate + beta-D-Glucose in the cytosol. 2-alpha-D-glucosyl-D-glucose:phosphate beta-D-glucosyltransferase (EC 2.4.1.230), encoded by k141_31540_20804_23011.
- Phosphate + 2-alpha-D-Glucosyl-D-glucose → beta-D-Glucose 1-phosphate + ALPHA-D-GLUCOSE in the cytosol. 2-alpha-D-glucosyl-D-glucose:phosphate beta-D-glucosyltransferase (EC 2.4.1.230), encoded by k141_31540_20804_23011.